Glyoxylate and dicarboxylate metabolism in Chlamydophila pecorum (strain ATCC VR-628 / E58)
Subsystem of Path2Models BMID000000141644, a genome-scale metabolic model of Chlamydophila pecorum (strain ATCC VR-628 / E58). It holds 9 reactions and 7 genes.
The model assigns no subsystems; reactions are grouped by the KEGG pathway of their KEGG reaction, so a group may be only a fragment of its pathway. Arrows are two-way because the pipeline did not curate directions.

1. 2-Phosphoglycolate phosphohydrolase (MNXR4193_i), EC 3.1.3.18
   H2O + 2-phosphonatoglycolate(3-) ⇌ glycolate + phosphate  (intracellular)
   Genes: MetaCyc_GHCA_669_MONOMER

2. 10-Formyltetrahydrofolate amidohydrolase (MNXR2317_i), EC 3.5.1.10
   H2O + 10-formyltetrahydrofolate(2-) ⇌ H(+) + formate + (6S)-5,6,7,8-tetrahydrofolate  (intracellular)

3. 5,10-Methylenetetrahydrofolate:glycine hydroxymethyltransferase (MNXR2619_i), EC 2.1.2.1
   (6R)-5,10-methylenetetrahydrofolate + H2O + glycine ⇌ L-serine + (6S)-5,6,7,8-tetrahydrofolate  (intracellular)
   Genes: G5S_0551 or MetaCyc_GHCA_515_MONOMER

4. L-Serine:glyoxylate aminotransferase (MNXR5465_i), EC 2.6.1.45
   L-serine + glyoxylate ⇌ glycine + 3-hydroxypyruvate  (intracellular)
   Genes: G5S_0551

5. glycine synthase (MNXR2758_i), EC 1.4.4.2, 1.8.1.4, 2.1.2.10
   glycine + (6S)-5,6,7,8-tetrahydrofolate + NAD(+) ⇌ NADH(2-) + CO(2) + NH4(+) + (6R)-5,10-methylenetetrahydrofolate  (intracellular)
   Genes: G5S_0698 or MetaCyc_GHCA_197_MONOMER

6. (S)-malate:NAD+ oxidoreductase (MNXR3464_i), EC 1.1.1.299, 1.1.1.37, 1.1.1.38
   H(+) + NADH(2-) + oxaloacetate ⇌ NAD(+) + (S)-malate  (intracellular)
   Genes: G5S_0001 or MetaCyc_GHCA_1_MONOMER

7. hydrogen-peroxide:hydrogen-peroxide oxidoreductase (MNXR1045_i), EC 1.11.1.21, 1.11.1.6
   2 H2O + dioxygen ⇌ 2 hydrogen peroxide  (intracellular)

8. citrate hydro-lyase (cis-aconitate-forming) (MNXR443_i), EC 4.2.1.3, 4.2.1.4
   H2O + cis-aconitate(3-) ⇌ citrate  (intracellular)

9. acetyl-CoA:oxaloacetate C-acetyltransferase (thioester-hydrolysing) (MNXR1298_i), EC 2.3.3.1, 2.3.3.3, 4.1.3.7
   H2O + acetyl-CoA(4-) + oxaloacetate ⇌ H(+) + CoA + citrate  (intracellular)

Genes: G5S_0001, MetaCyc_GHCA_1_MONOMER, G5S_0551, MetaCyc_GHCA_515_MONOMER, G5S_0698, MetaCyc_GHCA_197_MONOMER, MetaCyc_GHCA_669_MONOMER